# Ubiquinone and other terpenoid-quinone biosynthesis - Xanthomonas citri pv. citri NT17
KEGG pathway xcn00130
Organism: Xanthomonas citri pv. citri NT17 (Prokaryotes > Bacteria > other Gammaproteobacteria > Xanthomonas)
Genes are placed on KEGG's reference pathway by orthology. The organism may not use every step.
Class: Metabolism > Metabolism of cofactors and vitamins

## Ubiquinone biosynthesis, prokaryotes, chorismate (+ polyprenyl-PP) => ubiquinol (module M00117, partly present)
Step 1: Chorismate <=> 4-Hydroxybenzoate. 4-Hydroxybenzoate + Pyruvate <=> Chorismate (R01302, EC 4.1.3.40). Catalysed by chorismate lyase / 3-hydroxybenzoate synthase: J169_04279.
Step 2: 4-Hydroxybenzoate + all-trans-Polyprenyl diphosphate => 4-Hydroxy-3-polyprenylbenzoate. all-trans-Polyprenyl diphosphate + 4-Hydroxybenzoate <=> 4-Hydroxy-3-polyprenylbenzoate + Diphosphate (R05000, EC 2.5.1.39). Catalysed by 4-hydroxybenzoate polyprenyltransferase: J169_00508.
Step 3: 4-Hydroxy-3-polyprenylbenzoate => 2-Polyprenylphenol. Reaction R04985. No gene is listed for this step.
Step 4: 2-Polyprenylphenol => 2-Polyprenyl-6-hydroxyphenol. Reaction R08768. No gene is listed for this step.
Step 5: 2-Polyprenyl-6-hydroxyphenol => 2-Polyprenyl-6-methoxyphenol. 2-Polyprenyl-6-hydroxyphenol + S-Adenosyl-L-methionine <=> 2-Polyprenyl-6-methoxyphenol + S-Adenosyl-L-homocysteine (R08769, EC 2.1.1.222). Catalysed by 2-polyprenyl-6-hydroxyphenyl methylase / 3-demethylubiquinone-9 3-methyltransferase: J169_02546.
Step 6: 2-Polyprenyl-6-methoxyphenol => 2-Methoxy-6-all-trans-polyprenyl-1,4-benzoquinol. 2-Polyprenyl-6-methoxyphenol + Oxygen <=> 2-Methoxy-6-all-trans-polyprenyl-1,4-benzoquinol + H2O (R12658, EC 1.14.13.-). Catalysed by 2-octaprenyl-6-methoxyphenol hydroxylase: J169_00995.
Step 7: 2-Methoxy-6-all-trans-polyprenyl-1,4-benzoquinol => 5-Methoxy-2-methyl-3-(all-trans-polyprenyl)benzene-1,4-diol. S-Adenosyl-L-methionine + 2-Methoxy-6-all-trans-polyprenyl-1,4-benzoquinol <=> S-Adenosyl-L-homocysteine + 5-Methoxy-2-methyl-3-(all-trans-polyprenyl)benzene-1,4-diol (R09737, EC 2.1.1.201). Catalysed by demethylmenaquinone methyltransferase / 2-methoxy-6-polyprenyl-1,4-benzoquinol methylase: J169_00760.
Step 8: 5-Methoxy-2-methyl-3-(all-trans-polyprenyl)benzene-1,4-diol => 3-Demethylubiquinol. 5-Methoxy-2-methyl-3-(all-trans-polyprenyl)benzene-1,4-diol + Reduced acceptor + Oxygen <=> 3-Demethylubiquinol + Acceptor + H2O (R12067, EC 1.14.99.60). Catalysed by 3-demethoxyubiquinol 3-hydroxylase: J169_00996; 3-demethoxyubiquinol 3-hydroxylase: J169_00605.
Step 9: 3-Demethylubiquinol => Ubiquinol. S-Adenosyl-L-methionine + 3-Demethylubiquinol <=> S-Adenosyl-L-homocysteine + Ubiquinol (R12657, EC 2.1.1.64). Catalysed by 2-polyprenyl-6-hydroxyphenyl methylase / 3-demethylubiquinone-9 3-methyltransferase: J169_02546.

## Further reactions
1,4-Dihydroxy-2-naphthoyl-CoA => 1,4-Dihydroxy-2-naphthoate. 1,4-Dihydroxy-2-naphthoyl-CoA + H2O <=> 1,4-Dihydroxy-2-naphthoate + CoA (R07262, EC 3.1.2.28). Catalysed by 1,4-dihydroxy-2-naphthoyl-CoA hydrolase: J169_00308.
Demethylmenaquinol => Menaquinol. Demethylmenaquinol + S-Adenosyl-L-methionine <=> Menaquinol + S-Adenosyl-L-homocysteine (R09736, EC 2.1.1.163). Catalysed by demethylmenaquinone methyltransferase / 2-methoxy-6-polyprenyl-1,4-benzoquinol methylase: J169_00760.
Phylloquinone => Phylloquinol. Phylloquinone + NADH + H+ <=> Phylloquinol + NAD+ (R03816, EC 1.6.5.2). Catalysed by NAD(P)H dehydrogenase (quinone): J169_02391, J169_00199; NAD(P)H dehydrogenase (quinone): J169_01058, J169_03890; NAD(P)H dehydrogenase (quinone): J169_00454.
Links 2-Polyprenyl-3-methyl-6-methoxy-1,4-benzoquinone and 2-Polyprenyl-3-methyl-5-hydroxy-6-methoxy-1,4-benzoquinone. 2-Polyprenyl-3-methyl-6-methoxy-1,4-benzoquinone + Reduced acceptor + Oxygen <=> 2-Polyprenyl-3-methyl-5-hydroxy-6-methoxy-1,4-benzoquinone + Acceptor + H2O (R08775, EC 1.14.13.-). Catalysed by 3-demethoxyubiquinol 3-hydroxylase: J169_00996; 3-demethoxyubiquinol 3-hydroxylase: J169_00605.
Menaquinone => Menaquinol. Menaquinone + H+ + NADH <=> Menaquinol + NAD+ (R02964, EC 1.6.5.2). Catalysed by NAD(P)H dehydrogenase (quinone): J169_02391, J169_00199; NAD(P)H dehydrogenase (quinone): J169_01058, J169_03890; NAD(P)H dehydrogenase (quinone): J169_00454.
3-(4-Hydroxyphenyl)pyruvate => Homogentisate. 3-(4-Hydroxyphenyl)pyruvate + Oxygen <=> Homogentisate + CO2 (R02521, EC 1.13.11.27). Catalysed by 4-hydroxyphenylpyruvate dioxygenase: J169_00572.
2-Polyprenyl-6-methoxyphenol + Oxygen <=> 2-Polyprenyl-6-methoxy-1,4-benzoquinone + H2O (R08773, EC 1.14.13.-). Catalysed by 2-octaprenyl-6-methoxyphenol hydroxylase: J169_00995.
2-Polyprenyl-6-methoxy-1,4-benzoquinone + S-Adenosyl-L-methionine <=> 2-Polyprenyl-3-methyl-6-methoxy-1,4-benzoquinone + S-Adenosyl-L-homocysteine (R08774). Catalysed by demethylmenaquinone methyltransferase / 2-methoxy-6-polyprenyl-1,4-benzoquinol methylase: J169_00760.
